Glycerolipid metabolism in Enterobacter cloacae
Subsystem of 550.0 (lanl/friendlyNets), a genome-scale metabolic model of Enterobacter cloacae. It holds 7 reactions and 16 genes.
The model file names no subsystems; reactions are grouped by the subsystem or pathway that their identifiers have in BiGG, VMH, KEGG or MetaCyc, so a group may be only a fragment of its pathway.

reaction | equation | compartment | EC | gene rule | PMID
rxn00762_c0: glycerol:NAD+ 2-oxidoreductase | NAD + Glycerol ⇌ Glycerone + NADH + H+ | cytosol | 1.1.1.6 | UYT29822.1 or UYT30305.1 | -
rxn00744_c0: ATP:glycerone phosphotransferase | ATP + Glycerone → ADP + H+ + Glycerone-phosphate | cytosol | 2.7.1.29 | UYT30301.1 or UYT30154.1 | -
rxn00768_c0: glycerol hydro-lyase (3-hydroxypropanal-forming) | Glycerol → 3-Hydroxypropanal + H2O | cytosol | 4.2.1.30 | UYT30312.1 or UYT30311.1 or UYT30313.1 | -
rxn02235_c0: propane-1,3-diol:NAD+ 1-oxidoreductase | 1,3-Propanediol + NAD ⇌ NADH + H+ + 3-Hydroxypropanal | cytosol | 1.1.1.202 | UYT30309.1 | -
rxn00615_c0: ATP:glycerol 3-phosphotransferase | ATP + Glycerol → ADP + H+ + Glycerol-3-phosphate | cytosol | 2.7.1.30 | UYT29806.1 | -
rxn00763_c0: Glycerol:NAD+ oxidoreductase | NAD + Glycerol ⇌ NADH + H+ + D-Glyceraldehyde | cytosol | 1.1.1.-, 1.1.1.1, 1.1.1.21 | UYT29698.1 or UYT31023.1 or UYT27268.1 or UYT27445.1 or UYT30155.1 | -
rxn01286_c0: D-Glyceraldehyde:NAD+ oxidoreductase | H2O + NAD + D-Glyceraldehyde → NADH + 2 H+ + Glycerate | cytosol | 1.2.1.3 | UYT29555.1 or UYT29202.1 | -